392021.5 (emmamglass/PATHGENN), a genome-scale metabolic model of Rickettsia rickettsii str. 'Sheila Smith': subsystems with one or two reactions
The model file names no subsystems; reactions are grouped by the subsystem or pathway that their identifiers have in BiGG, VMH, KEGG or MetaCyc, so a group may be only a fragment of its pathway.
Identifiers like rri:A1G_06780 are KEGG genes, often of other species, which seem to stand in for this genome's matching genes.

- CoA + Pyruvate + NAD <=> CO2 + Acetyl-CoA + NADH in the cytosol. Pyruvate Dehydrogenase (EC 1.2.1.-, 1.2.1.M10, 1.2.4.1), encoded by rri:A1G_06780 or rri:A1G_04340 or rri:A1G_01985 or rri:A1G_03935 or rri:A1G_01990.
Subsystem: pyruvate fermentation to acetate and lactate I

- 2-Oxoglutarate + NAD + CoA <=> Succinyl-CoA + NADH + CO2 in the cytosol. 2-Oxoglutarate dehydrogenase complex (EC 1.2.1.M9, 1.2.4.2, 1.8.1.4), encoded by rri:A1G_06780 or rri:A1G_04340 or rri:A1G_01300 or rri:A1G_01290 or rfe:RF_1092.
Subsystem: superpathway of cytosolic glycolysis (plants), pyruvate dehydrogenase and TCA cycle

- UDP-glucose <=> UDP-galactose in the cytosol. 4-epimerase (EC 5.1.3.2), encoded by rri:A1G_02595.
Subsystem: Galactose metabolism

- Propionyl-CoA + Phosphate <=> Propionyl phosphate + CoA in the cytosol. PTAALT-RXN (EC 2.3.1.-, 2.3.1.222, 2.3.1.8), encoded by rfe:RF_0096.
- Propionate + ATP <=> ADP + Propionyl phosphate in the cytosol. ATP:propanoate phosphotransferase (EC 2.7.2.1, 2.7.2.15), encoded by rph:RSA_00805.
Subsystem: Propanoate metabolism

- Phosphate + Acetyl-CoA <=> Acetylphosphate + CoA in the cytosol. Acetyl-Coa:Phosphate Acetyltransferase (EC 2.3.1.8), encoded by rfe:RF_0096.
- Acetate + ATP <=> ADP + Acetylphosphate in the cytosol. Acetate Kinase (Ec:2.7.2.1) (EC 2.7.2.15), encoded by rph:RSA_00805.
Subsystem: Taurine and hypotaurine metabolism

- H4MPT + L-Serine <=> 5,10-Methylenetetrahydromethanopterin + H2O + Glycine in the cytosol. 5,10-methylenetetrahydromethanopterin:glycine hydroxymethyltransferase (EC 2.1.2.-, 2.1.2.1), encoded by rri:A1G_06305.
- NADP + Formate => NADPH + CO2 in the cytosol. Formate dehydrogenase (NADP+) (EC 1.17.1.10, 1.2.1.43), encoded by gem:GM21_0673.
Subsystem: Methane metabolism

- Plasmenylethanolamine + H2O <=> Aminoethanol + 2-Acyl-1-(1-alkenyl)-sn-glycero-3-phosphate + H+ in the cytosol. R07385 (EC 3.1.4.4), encoded by rri:A1G_06970.
Subsystem: Ether lipid metabolism

- Itaconate + ATP + CoA <=> Itaconyl-CoA + ADP + Phosphate in the cytosol. Itaconate--CoA ligase (ADP-forming) (EC 6.2.1.5), encoded by rri:A1G_03365 or rri:A1G_03360.
Subsystem: C5-Branched dibasic acid metabolism

- Acrylamide + H2O => Acrylate + NH3 in the cytosol. Acrylamidase (EC 3.5.1.4), encoded by vei:Veis_0353 or lagg:B0E33_10030.
Subsystem: Styrene degradation

- Indole-3-acetamide + H2O => Indoleacetate + NH3 in the cytosol. Indole Acetamide Hydrolase (EC 3.5.1.4), encoded by vei:Veis_0353 or lagg:B0E33_10030.
- NAD + CoA + 2-Oxoadipate <=> Glutaryl-CoA + NADH + CO2 in the cytosol. 2-Oxoadipate Dehydrogenase Complex (EC 1.2.4.2, 1.8.1.4, 2.3.1.61), encoded by rri:A1G_01300 or rfe:RF_1092.
Subsystem: Tryptophan metabolism

- (R)-3-Hydroxybutanoyl-CoA <=> Poly-beta-hydroxybutyrate + CoA in the cytosol. Poly(R)-Hydroxyalkanoic Acid Synthase, Class I;Acyltransferases (EC 2.3.1.-), encoded by rfe:RF_1298 or rrj:RrIowa_1345 or rau:MC5_02040 or rre:MCC_06865.
- H2O + Poly-beta-hydroxybutyrate <=> ((R)-3-Hydroxybutanoyl)(n-2) + (R)-3-((R)-3-Hydroxybutanoyloxy)butanoate + H+ in the cytosol. rxn06858 (EC 3.1.1.75), encoded by rrm:RRM_05450 or rfe:RF_0238.
Subsystem: Butanoate metabolism

- tRNA + DMAPP <=> tRNA containing 6-isopentenyladenosine + PPi in the cytosol. delta2-isopentenyl-diphosphate:tRNA isopentenyltransferase (EC 2.5.1.75), encoded by rri:A1G_03725.
Subsystem: Zeatin biosynthesis

- 3-Hydroxypropanoyl-CoA <=> Acrylyl-CoA + H2O in the cytosol. 3-Hydroxypropionyl-CoA hydro-lyase (EC 4.2.1.116, 4.2.1.17), encoded by dex:HWD60_13890.
Subsystem: beta-Alanine metabolism

- 3-Hydroxybutanoyl-CoA <=> H2O + Crotonyl-CoA in the cytosol. Atech2 (EC 4.2.1.119, 4.2.1.17, 4.2.1.55), encoded by dex:HWD60_13890.
Subsystem: unsaturated, even numbered fatty acid beta-oxidation

- UDP-N-acetylglucosamine + Undecaprenylphosphate <=> Undecaprenyl diphospho N-acetyl-glucosamine + UMP in the cytosol. Udp-N-Acetyl-D-Glucosamine:Undecaprenyl-Phosphate N-Acetyl-D-Glucosamine Phosphotransferase (EC 2.7.8.33), encoded by nii:Nit79A3_0674.
Subsystem: enterobacterial common antigen biosynthesis

- L-Alanine <=> D-Alanine in the cytosol. ALAR (EC 5.1.1.1), encoded by rri:A1G_00750.
- ATP + 2 D-Alanine => ADP + Phosphate + H+ + Ala-Ala in the cytosol. ALAALAr (EC 6.3.2.4), encoded by rri:A1G_01910 or mmn:midi_01206.
Subsystem: D-Alanine metabolism

- CMP-KDO + kdo2-lipid iva <=> Kdo3-lipid IVA + CMP + H+ in the cytosol. Cmp-3-Deoxy-D-Manno-Oct-2-Ulosonate:(Kdo)2-Lipid Iva 3-Deoxy-D-Manno-Oct-2-Ulosonate Transferase [(2->8) Glycosidic Bond-Forming] (EC 2.4.99.14), encoded by aper:A0U91_02285 or rmc:RMONA_02280 or rri:A1G_00700.
Subsystem: Kdo transfer to lipid IVA III (Chlamydia)

- UDP-MurNAc + ATP + L-Alanine => UDP-N-acetylmuramoyl-L-alanine + ADP + Phosphate + H+ in the cytosol. UDP-N-acetylmuramate:L-alanine ligase (ADP-forming) (EC 6.3.2.8), encoded by rri:A1G_01900.
- D-Glutamate + UDP-N-acetylmuramoyl-L-alanine + ATP => UDP-N-acetylmuramoyl-L-alanyl-D-glutamate + ADP + Phosphate + H+ in the cytosol. UDP-N-acetylmuramoyl-L-alanine:D-glutamate ligase(ADP-forming) (EC 6.3.2.9), encoded by rri:A1G_03160.
Subsystem: D-Glutamine and D-glutamate metabolism

- 3-HSA + FMNH2 + O2 => FMN + 3,4-Dihydroxy-9,10-secoandrosta-1,3,5(10)-triene-9,17-dione + H2O in the cytosol. 3-Hydroxy-9,10-Secoandrosta-1,3,5(10)-Triene-9,17-Dione,Fmnh2:Oxygen Oxidoreductase (EC 1.14.14.12), encoded by cmai:BFX80_11030.
Subsystem: Steroid degradation

- 2-Chloroethanol + Pyrroloquinoline-quinone => 2-Chloroethanal + PQQH2 in the cytosol. 2-Chloroethanol:Cytochrome C Oxidoreductase (EC 1.1.2.8), encoded by ptx:ABW99_14000.
Subsystem: Chloroalkane and chloroalkene degradation

- Penam + H2O <=> Penicilloic acid + H+ in the cytosol. Penicillin hydrolase (EC 3.5.2.6), encoded by rfe:RF_1367 or rfe:RF_1275.
- Cephalosporin C + H2O <=> Deacetylcephalosporin C + Acetate + H+ in the cytosol. Cephalosporin-C acetylhdrolase (EC 3.1.1.41), encoded by ppsc:EHS13_11870.
Subsystem: Penicillin and cephalosporin biosynthesis

- Apoprotein + Lipoyl-ACP <=> H+ + ACP + Protein N6-(lipoyl)lysine in the cytosol. lipoyl-[acp]:protein N6-lipoyltransferase (EC 2.3.1.181), encoded by pcre:NCTC12858_00622 or rri:A1G_07450.
- Apoprotein + Octanoyl-ACP <=> Protein N6-(octanoyl)lysine + H+ + ACP in the cytosol. octanoyl-[acp]:protein N6-octanoyltransferase (EC 2.3.1.181), encoded by pcre:NCTC12858_00622 or rri:A1G_07450.
Subsystem: Lipoic acid metabolism

- dTDP-4-oxo-L-rhamnose + NADPH + H+ <=> dTDP-rhamnose + NADP in the cytosol. Dtdp-4-Dehydrorhamnose Reductase (EC 1.1.1.133), encoded by rri:A1G_02590.
- Inositol 3-phosphate + H2O => Phosphate + L-Inositol in the cytosol. Myo-Inositol-1(Or 4)-Monophosphatase (EC 3.1.3.25), encoded by rri:A1G_01850.
Subsystem: Streptomycin biosynthesis

- Sulfatide + H2O <=> Cerebroside + Sulfate + H+ in the cytosol. Sulfatide sulfohydrolase (EC 3.1.6.1, 3.1.6.8), encoded by pcay:FRD00_07775.
Subsystem: Sphingolipid metabolism

- Estrone 3-sulfate + H2O => Estrone + Sulfate + H+ in the cytosol. Estrone 3-sulfate sulfohydrolase (EC 3.1.6.1, 3.1.6.2), encoded by pcay:FRD00_07775.
Subsystem: Steroid hormone biosynthesis

- GDP-mannose + Dolichyl phosphate + H+ <=> Dolichyl phosphate D-mannose + GDP in the cytosol. GDPmannose:dolichyl-phosphate O-beta-D-mannosyltransferase (EC 2.4.1.83), encoded by xbc:ELE36_04495.
Subsystem: N-Glycan biosynthesis

- Aldophosphamide + GSH <=> 4-Glutathionyl cyclophosphamide + H2O in the cytosol. 4-Glutathionyl Cyclophosphamide Hydrolase (EC 2.5.1.18), encoded by rri:A1G_03845.
Subsystem: Drug metabolism - cytochrome P450

- H+ + H2CO3 <=> H2O + CO2 in the cytosol. Carbonic acid hydro-lyase (EC 4.2.1.1), encoded by apm:HIMB5_00004480.
Subsystem: cyanate degradation

- Gallate + O2 => 2-Pyrone-4,6-dicarboxylate + H2O + H+ in the cytosol. Gallate:oxygen 3,4-oxidoreductase (decyclizing) (EC 1.13.11.3), encoded by rri:A1G_03080.
Subsystem: gallate degradation II

- Molybdate + 5'-O-{[({[(5aR,8R,9aR)-2-amino-4-oxo-6-sulfanyl-7-sulfido-3,5,5a,8,9a,10-hexahydro-4H-pyrano[3,2-g]pteridin-8-yl]methoxy}phosphinato)oxy]phosphinato}adenosine + H+ <=> Mo-molybdopterin + H2O + AMP in the cytosol. Adenylyl-Molybdopterin:Molybdate Molybdate Transferase (Amp-Forming) (EC 2.10.1.1), encoded by iva:Isova_2221 or aai:AARI_04680.
Subsystem: molybdenum cofactor biosynthesis

- D-Ribulose5-phosphate <=> D-Arabinose5-phosphate in the cytosol. D-Arabinose-5-Phosphate Aldose-Ketose-Isomerase (EC 5.3.1.13), encoded by rri:A1G_03760.
Subsystem: superpathway of (Kdo)2-lipid A biosynthesis

- H2O + (R)-Prunasin <=> Mandelonitrile + ALPHA-D-GLUCOSE in the cytosol. (R)-Prunasin beta-D-glucohydrolase (EC 3.2.1.118), encoded by rri:A1G_06040.
- (R)-Prunasin + ALPHA-D-GLUCOSE <=> (R)-Amygdalin + H2O in the cytosol. amygdalin beta-glucosidase (EC 3.2.1.117), encoded by rri:A1G_06040.
Subsystem: Cyanoamino acid metabolism

- 3-Oxostearoyl-CoA + NADPH + H+ <=> 3-Hydroxystearoyl-CoA + NADP in the cytosol. rxn07573 (EC 1.1.1.-), encoded by rri:A1G_06495.
Subsystem: Biosynthesis of unsaturated fatty acids

- H2O + 3-phosphoadenylylsulfate => Phosphate + APS in the cytosol. 3'-Phospho-5'-Adenylyl Sulfate 3'-Phosphohydrolase (EC 3.1.3.7), encoded by rri:A1G_02285.
Subsystem: Sulfur metabolism

- Perillyl alcohol + NAD <=> Perillaldehyde + NADH + H+ in the cytosol. Perillyl-alcohol:NAD+ oxidoreductase (EC 1.1.1.144), encoded by ag:AAC25032.
Subsystem: Limonene and pinene degradation

- L-Dopa + O2 => 4-(L-Alanin-3-yl)-2-hydroxy-cis,cis-muconate 6-semialdehyde + H+ in the cytosol. 3,4-Dihydroxy-L-Phenylalanine:Oxygen 4,5-Oxidoreductase (Recyclizing) (EC 1.13.11.-, 1.13.11.29), encoded by mtv:RVBD_0781.
Subsystem: Tyrosine metabolism

- Acetoacetate + Succinyl-CoA <=> Succinate + Acetoacetyl-CoA in the cytosol. Succinyl-Coa:Acetoacetate Coa-Transferase (EC 2.8.3.5), encoded by rri:A1G_04995 or rri:A1G_05000.
Subsystem: Synthesis and degradation of ketone bodies

- 11 NADPH + S-Adenosyl-L-methionine + Acetyl-CoA + 18 H+ + 8 Malonyl-CoA => Dihydromonacolin L + 6 H2O + 11 NADP + 9 CoA + 8 CO2 + S-Adenosyl-homocysteine in the cytosol. Acyl-Coa:Malonyl-Coa C-Acyltransferase (Decarboxylating, Oxoacyl- And Enoyl-Reducing, Thioester-Hydrolysing) (EC 2.3.1.161), no gene assigned.
Subsystem: lovastatin biosynthesis

- alpha-Ribazole [extracellular] <=> alpha-Ribazole [cytosol]. rxn45366_c, no gene assigned.
- ATP + alpha-Ribazole <=> ADP + H+ + alpha-Ribazole 5'-phosphate in the cytosol. rxn41259_c, no gene assigned.
Subsystem: adenosylcobalamin biosynthesis from adenosylcobinamide-GDP II

- AcDMPT-L-Alanyl-PhsB + ATP + L-Leucine <=> PPi + AMP + H+ in the cytosol. rxn44117_c, no gene assigned.
Subsystem: phosalacine biosynthesis

- 5-Methyltetrahydrofolate + 2 Oxidized-ferredoxins <=> 2 H+ + 5-10-Methylenetetrahydrofolate + 2 Reduced-ferredoxins in the cytosol. 5-Methyltetrahydrofolate:Ferredoxin Oxidoreductase (EC 1.5.7.1), no gene assigned.
Subsystem: reductive acetyl coenzyme A pathway I (homoacetogenic bacteria)

- L-Alanine => Pyruvate + L-Phenylalanine in the cytosol. rxn48224_c, no gene assigned.
Subsystem: L-phenylalanine degradation III

- AcDMPT-L-Alanyl-PhsB + ATP + L-Alanine <=> PPi + AMP + H+ in the cytosol. rxn42801_c, no gene assigned.
Subsystem: phosphinothricin tripeptide biosynthesis

- 2 NO <=> O2 + N2 in the cytosol. R09996, no gene assigned.
Subsystem: nitrite-dependent anaerobic methane oxidation

- L-Alanine => Pyruvate + L-Tyrosine in the cytosol. rxn45449_c, no gene assigned.
Subsystem: L-tyrosine degradation III

- H2O + 2 H+ + Citrulline <=> CO2 + NH3 + Ornithine in the cytosol. L-Citrulline N5-carbamoyldihydrolase (EC 3.5.1.20), no gene assigned.
Subsystem: L-proline biosynthesis II (from arginine)

- L-Glutamine + ribose-5-phosphate + Glyceraldehyde3-phosphate => 3 H2O + Phosphate + Pyridoxal phosphate + L-Glutamate + H+ in the cytosol. Pyridoxal 5'-Phosphate Synthase (Glutamine Hydrolyzing) (EC 4.3.3.6), no gene assigned.
Subsystem: pyridoxal 5'-phosphate biosynthesis II

- D-glucose-6-phosphate <=> 6-O-phosphonato-beta-D-fructofuranose in the cytosol. Glucose 6 Phosphate Isomerase (EC 5.3.1.9), no gene assigned.
Subsystem: homolactic fermentation

- 2 S-Adenosyl-L-methionine + L-Cysteine + Dethiobiotin => L-Alanine + 2 L-Methionine + BIOT + 2 5'-Deoxyadenosine in the cytosol. Biotin Synthase (EC 2.8.1.6), no gene assigned.
Subsystem: biotin biosynthesis I

- ATP + L-Cysteine + ACP <=> PPi + AMP in the cytosol. rxn45219_c, no gene assigned.
Subsystem: holomycin biosynthesis

- CoA + Stearoyl-[acyl-carrier protein] <=> strcoa + ACP in the cytosol. rxn40849_c, no gene assigned.
Subsystem: stearate biosynthesis III (fungi)

- ADP + H+ => ATP + PAN in the cytosol. type III pantothenate kinase (EC 2.7.1.33), no gene assigned.
Subsystem: superpathway of coenzyme A biosynthesis III (mammals)

- 16 Oxidized-ferredoxins + (2S)-2,3-bis{[(3R,7R,11R)-3,7,11,15-tetramethylhexadecyl]oxy}propyl phosphate <=> 16 H+ + 2,3-Bis-O-(geranylgeranyl)glycerol 1-phosphate + 16 Reduced-ferredoxins in the cytosol. rxn45744_c, no gene assigned.
Subsystem: archaetidylserine and archaetidylethanolamine biosynthesis

- 2 H+ + Malonyl-CoA + Palmitoyl-ACP <=> CoA + CO2 + 3-Oxostearoyl-[acp] in the cytosol. 3-oxo-stearoyl-[acyl-carrier protein] synthase (EC 2.3.1.41), no gene assigned.
Subsystem: superpathway of fatty acid biosynthesis II (plant)

- L-Glutamate => L-Glutamine + Chorismate in the cytosol. rxn47399_c (EC 2.6.1.85), no gene assigned.
Subsystem: superpathway of chorismate metabolism

- Histamine + S-Adenosyl-L-methionine => S-Adenosyl-homocysteine + H+ in the cytosol. rxn44609_c (EC 2.1.1.8), no gene assigned.
Subsystem: histamine degradation